Pathway: Protein processing in endoplasmic reticulum - Metallosphaera sedula Ron 12/II
KEGG pathway mpru04141
Organism: Metallosphaera sedula Ron 12/II (Prokaryotes > Archaea > Thermoproteota > Metallosphaera)
The steps and any description are KEGG's general ones. This genome's genes are matched to them by orthology.
Class: Genetic Information Processing > Folding, sorting and degradation

The endoplasmic reticulum (ER) is a subcellular organelle where proteins are folded with the help of lumenal chaperones. Newly synthesized peptides enter the ER via the sec61 pore and are glycosylated. Correctly folded proteins are packaged into transport vesicles that shuttle them to the Golgi complex. Misfolded proteins are retained within the ER lumen in complex with molecular chaperones. Proteins that are terminally misfolded bind to BiP and are directed toward degradation through the proteasome in a process called ER-associated degradation (ERAD). Accumulation of misfolded proteins in the ER causes ER stress and activates a signaling pathway called the unfolded protein response (UPR). In certain severe situations, however, the protective mechanisms activated by the UPR are not sufficient to restore normal ER function and cells die by apoptosis.

[Genes]
* DFR88_09180: peptide transporter [K07151; EC 2.4.99.18]
* DFR88_05570: AAA family ATPase [K13525]
* DFR88_07035: AAA family ATPase [K13525]
* DFR88_01105: Hsp20/alpha crystallin family protein [K13993]
* DFR88_03380: Hsp20/alpha crystallin family protein [K13993]
* DFR88_11850: Hsp20/alpha crystallin family protein [K13993]
* DFR88_09195: S1 RNA-binding domain-containing protein [K03237]
